One subsystem of 163 (SBRG/bigg_models), a genome-scale metabolic model of an organism or community that the file does not name: 32 reactions and 15 genes.

1. Octadecenoate transport via proton symport
   octadecenoate (n-C18:1) [periplasm] + H+ [periplasm] → H+ [cytosol] + octadecenoate (n-C18:1) [cytosol]
   Genes: SFV_2414

2. GLYBt6pp
   H+ [periplasm] + Glycine betaine [periplasm] ⇌ H+ [cytosol] + Glycine betaine [cytosol]
   Genes: SFV_4119

3. Hexadecanoate transport via proton symport
   H+ [periplasm] + Hexadecanoate (n-C16:0) [periplasm] → H+ [cytosol] + Hexadecanoate (n-C16:0) [cytosol]
   Genes: SFV_2412

4. 1-deoxy-d-xyluose transport
   1-deoxy-D-xylulose [extracellular] ⇌ 1-deoxy-D-xylulose [periplasm]
   Genes: SFV_0289 or ompN or SFV_2290

5. Chitobiose transport via PTS
   Phosphoenolpyruvate [cytosol] + Chitobiose [periplasm] → Pyruvate [cytosol] + chitobiose-6-phosphate [cytosol]
   Genes: SFV_1484 and SFV_1482 and SFV_1483 and SFV_2467 and SFV_2468 Closed in the default model.

6. Nicotinamide riboside transport
   N-Ribosylnicotinamide [periplasm] → N-Ribosylnicotinamide [cytosol]
   Genes: SFV_0589

7. Octadecanoate transport via proton symport
   octadecanoate (n-C18:0) [periplasm] + H+ [periplasm] → H+ [cytosol] + octadecanoate (n-C18:0) [cytosol]
   Genes: SFV_2414

8. L-gulonate transport
   L-gulonate [extracellular] ⇌ L-gulonate [periplasm]
   Genes: SFV_0289 or ompN or SFV_2290

9. Tetradecanoate transport via proton symport
   H+ [periplasm] + tetradecanoate (n-C14:0) [periplasm] → tetradecanoate (n-C14:0) [cytosol] + H+ [cytosol]
   Genes: SFV_2415

10. Dodecanoate transport via proton symport
   H+ [periplasm] + Dodecanoate (n-C12:0) [periplasm] → Dodecanoate (n-C12:0) [cytosol] + H+ [cytosol]
   Genes: SFV_2415

11. Myo-inositol transport
   H+ [periplasm] + myo-Inositol [periplasm] → H+ [cytosol] + myo-Inositol [cytosol]

12. INSTt2r
   myo-Inositol [extracellular] + H+ [extracellular] ⇌ H+ [cytosol] + myo-Inositol [cytosol]

13. Tricarballylate transport into periplasm
   tricarballylate [extracellular] → tricarballylate [periplasm]

14. L-leucine transport in via sodium symport
   L-Leucine [periplasm] + Sodium [periplasm] ⇌ Sodium [cytosol] + L-Leucine [cytosol]
   Genes: SFV_0366

15. 4-hydroxy-L-threonine transport
   4-Hydroxy-L-threonine [extracellular] ⇌ 4-Hydroxy-L-threonine [periplasm]
   Genes: SFV_0289 or ompN or SFV_2290

16. Butyrate transport via proton symport, reversible (periplasm)
   H+ [periplasm] + Butyrate (n-C4:0) [periplasm] ⇌ Butyrate (n-C4:0) [cytosol] + H+ [cytosol]

17. Indole transport via proton symport, irreversible (periplasm)
   H+ [cytosol] + Indole [cytosol] → Indole [periplasm] + H+ [periplasm]
   Genes: SFV_0436

18. 3-(3-hydroxyphenyl)propionate transport via proton symport, reversible (periplasm)
   H+ [periplasm] + 3-(3-hydroxy-phenyl)propionate [periplasm] ⇌ H+ [cytosol] + 3-(3-hydroxy-phenyl)propionate [cytosol]

19. Cytosine transport in via proton symport (periplasm)
   H+ [periplasm] + Cytosine [periplasm] → Cytosine [cytosol] + H+ [cytosol]

20. Na+/Propionate symporter (periplasm)
   Sodium [periplasm] + Propionate (n-C3:0) [periplasm] → Propionate (n-C3:0) [cytosol] + Sodium [cytosol]

21. L-asparagine reversible transport via proton symport (periplasm)
   H+ [periplasm] + L-Asparagine [periplasm] ⇌ H+ [cytosol] + L-Asparagine [cytosol]

22. 5-Dehydro-D-gluconate transport via proton symport, reversible (periplasm)
   H+ [periplasm] + 5-Dehydro-D-gluconate [periplasm] ⇌ H+ [cytosol] + 5-Dehydro-D-gluconate [cytosol]

23. D-allose transport via ABC system (periplasm)
   H2O [cytosol] + D-Allose [periplasm] + ATP [cytosol] → H+ [cytosol] + D-Allose [cytosol] + Phosphate [cytosol] + ADP [cytosol]

24. S-methylmethionine permease (periplasm)
   S-Methyl-L-methionine [periplasm] + H+ [periplasm] → S-Methyl-L-methionine [cytosol] + H+ [cytosol]

25. Cyanate transport via proton symport (periplasm)
   Cyanate [periplasm] + H+ [periplasm] → H+ [cytosol] + Cyanate [cytosol]

26. Acetoacetate transport via proton symport  (periplasm)
   H+ [periplasm] + Acetoacetate [periplasm] ⇌ H+ [cytosol] + Acetoacetate [cytosol]

27. CYTDt2rpp
   Cytidine [periplasm] + H+ [periplasm] ⇌ Cytidine [cytosol] + H+ [cytosol]

28. Lactose transport via proton symport (periplasm)
   Lactose [periplasm] + H+ [periplasm] ⇌ H+ [cytosol] + Lactose [cytosol]

29. Xanthosine transport via proton symport (periplasm)
   H+ [periplasm] + Xanthosine [periplasm] ⇌ Xanthosine [cytosol] + H+ [cytosol]

30. L-idonate transport via proton symport, reversible (periplasm), EC 3.6.3
   L-Idonate [periplasm] + H+ [periplasm] ⇌ L-Idonate [cytosol] + H+ [cytosol]

31. URIt2rpp
   Uridine [periplasm] + H+ [periplasm] ⇌ H+ [cytosol] + Uridine [cytosol]

32. 3-hydroxycinnamic acid transport via proton symport, reversible (periplasm)
   H+ [periplasm] + 3-hydroxycinnamic acid [periplasm] ⇌ H+ [cytosol] + 3-hydroxycinnamic acid [cytosol]

Genes: SFV_2414, SFV_4119, SFV_2412, SFV_0289, ompN, SFV_2290, SFV_1484, SFV_1482, SFV_1483, SFV_2467, SFV_2468, SFV_0589, SFV_2415, SFV_0366, SFV_0436

Subsystem: Transport